BIN_10 (joshamilton/Hamilton_acI_2017): Tryptophan metabolism
Organism: an organism or community that the file does not name
3 reactions and 3 genes.
The model file names no subsystems; reactions are grouped by the subsystem or pathway that their identifiers have in BiGG, VMH, KEGG or MetaCyc, so a group may be only a fragment of its pathway.

reaction | equation | compartment | EC | gene rule | PMID
L-Tryptophan decarboxy-lyase | L-Tryptophan => Tryptamine | cytosol | 4.1.1.105, 4.1.1.28 | BIN_10_CDS_1812 | -
3-Hydroxy-L-kynurenine hydrolase | 3-Hydroxy-L-kynurenine => L-Alanine + 3-Hydroxyanthranilate | cytosol | 3.7.1.3 | BIN_10_CDS_1252 | -
L-tryptophan:oxygen 2,3-oxidoreductase (decyclizing) | L-Tryptophan => N-Formylkynurenine | cytosol | 1.13.11.11, 1.13.11.52 | BIN_10_CDS_1253 | -